Lactobacillus helveticus ATCC 10386 (Tjmoutinho/Lactobacillus): Fatty acid elongation
Organism: Lactobacillus helveticus
6 reactions and 1 gene.
The model file names no subsystems; reactions are grouped by the subsystem or pathway that their identifiers have in BiGG, VMH, KEGG or MetaCyc, so a group may be only a fragment of its pathway.

- Acetyl-CoA + Hexanoyl-CoA <-> CoA + 3-Oxooctanoyl-CoA in the cytosol. Hexanoyl-CoA:acetyl-CoA C-acyltransferase (EC 2.3.1.16), encoded by 1587_._20_._peg_._612.
- Acetyl-CoA + Octanoyl-CoA <-> CoA + 3-Oxodecanoyl-CoA in the cytosol. Octanoyl-CoA:acetyl-CoA C-acyltransferase (EC 2.3.1.16), encoded by 1587_._20_._peg_._612.
- Acetyl-CoA + Myristoyl-CoA <-> CoA + 3-Oxopalmitoyl-CoA in the cytosol. myristoyl-CoA:acetylCoA C-myristoyltransferase (EC 2.3.1.155, 2.3.1.16), encoded by 1587_._20_._peg_._612.
- Acetyl-CoA + Decanoyl-CoA <-> CoA + 3-Oxododecanoyl-CoA in the cytosol. Decanoyl-CoA:acetyl-CoA C-acyltransferase (EC 2.3.1.16), encoded by 1587_._20_._peg_._612.
- Acetyl-CoA + Butyryl-CoA <-> CoA + 3-Oxohexanoyl-CoA in the cytosol. butanoyl-CoA:acetyl-CoA C-butanoyltransferase (EC 2.3.1.16, 2.3.1.9), encoded by 1587_._20_._peg_._612 or 1587_._20_._peg_._612.
- Acetyl-CoA + Lauroyl-CoA <-> CoA + 3-Oxotetradecanoyl-CoA in the cytosol. Lauroyl-CoA:acetyl-CoA C-acyltransferase (EC 2.3.1.16), encoded by 1587_._20_._peg_._612.